L-arginine degradation VI (arginase 2 pathway) in an organism or community that the file does not name
Subsystem of B_producta (DriesClose/Validation-PaRMMoSaHN), a genome-scale metabolic model of an organism or community that the file does not name. It holds 6 reactions and 1 gene.

- NAD + trans-4-Hydroxy-L-proline -> 2 H+ + NADH + 3-Hydroxy-L-1-pyrroline-5-carboxylate in the cytosol. trans-4-Hydroxy-L-proline:NAD+ 5-oxidoreductase (EC 1.5.1.2), encoded by OCPOBL_12230. KEGG R03291; MetaNetX MNXR100698.
- NADP + trans-4-Hydroxy-L-proline -> 2 H+ + NADPH + 3-Hydroxy-L-1-pyrroline-5-carboxylate in the cytosol. trans-4-Hydroxy-L-proline:NADP+ 5-oxidoreductase (EC 1.5.1.2), encoded by OCPOBL_12230. KEGG R03293; MetaNetX MNXR100699.
- L-Glutamate5-semialdehyde -> H2O + H+ + 1-Pyrroline-5-carboxylate in the cytosol. L-glutamate 5-semialdehyde dehydratase (spontaneous), no gene assigned. KEGG R03314; MetaNetX MNXR99897.
- 2 H+ + NADH + 1-Pyrroline-5-carboxylate -> NAD + L-Proline in the cytosol. L-Proline:NAD+ 5-oxidoreductase (EC 1.5.1.2), encoded by OCPOBL_12230. KEGG R01248; MetaNetX MNXR102303.
- L-Proline + Ubiquinone-8 -> H+ + 1-Pyrroline-5-carboxylate + Ubiquinol-8 in the cytosol. proline oxidase (EC 1.5.1.2), encoded by OCPOBL_12230.
- 2 H+ + NADPH + 1-Pyrroline-5-carboxylate -> NADP + L-Proline in the cytosol. L-Proline:NADP+ 5-oxidoreductase (EC 1.5.1.2), encoded by OCPOBL_12230. KEGG R01251; MetaNetX MNXR102302.